One subsystem of Model Exported from COBRA Toolbox (hongzhonglu/yeast_GEM_multi_omics_analysis), a genome-scale metabolic model of Saccharomyces cerevisiae S288C: 6 reactions and 2 genes.

reaction | equation | compartment | EC | gene rule | PMID
catalase | 2 hydrogen peroxide -> 2 H2O + oxygen | cytoplasm | - | CTT1 [YGR088W] | -
formate dehydrogenase | formate + NAD -> carbon dioxide + NADH | cytoplasm | - | FDH1 [YOR388C] | -
2-phosphoglycolate phosphohydrolase | H2O + 2-phosphoglycolate -> phosphate + glycolate | cytoplasm | - | - | -
3-oxalomalate glyoxylate-lyase (oxaloacetate-forming) | 3-oxalomalate(3-) <-> glyoxylate + oxaloacetate | cytoplasm | - | - | -
seed:rxn00681 | coenzyme A + H+ + 2-hydroxyglutarate <-> glyoxylate + H2O + propionyl-CoA | cytoplasm | - | - | -
malate/beta-methylmalate synthase | glyoxylate + H2O + propionyl-CoA -> coenzyme A + H+ + (2R,3S)-3-methylmalate | cytoplasm | - | - | -

Genes: CTT1, FDH1

Subsystem: Glyoxylate and dicarboxylate metabolism